KBase model GCF_001187595.1: Reactions with no subsystem (part 2 of 2)
Organism: Anoxybacillus gonensis
239 reactions and 187 genes.

113. 8-methyl-3-oxo-decanoyl-ACP:NADP+ oxidoreductase (rxn05368_c0), EC 1.1.1.0
   NADPH + H+ + 8-methyl-3-oxo-decanoyl-ACP <=> NADP + 8-methyl-3-hydroxy-decanoyl-ACP  (cytosol)
   Genes: AFK25_RS05495 and AFK25_RS11685

114. 8-methyl-3-hydroxy-decanoyl-ACP hydro-lyase (rxn05369_c0), EC 4.2.1.0
   8-methyl-3-hydroxy-decanoyl-ACP => H2O + 8-methyl-trans-dec-2-enoyl-ACP  (cytosol)

115. 8-methyl-trans-dec-2-enoyl-ACP:NAD+ oxidoreductase (A-specific) (rxn05435_c0), EC 1.3.1.0
   NADH + H+ + 8-methyl-trans-dec-2-enoyl-ACP => NAD + 8-methyl-decanoyl-ACP  (cytosol)
   Genes: AFK25_RS03565

116. 8-methyl-decanoyl-ACP:malonyl-[acyl-carrier-protein] C-acyltransferase (decarboxylating) (rxn05371_c0), EC 2.3.1.0
   Malonyl-acyl-carrierprotein- + 8-methyl-decanoyl-ACP => CO2 + ACP + 10-methyl-3-oxo-dodecanoyl-ACP  (cytosol)
   Genes: AFK25_RS03410 and AFK25_RS03415

117. 10-methyl-3-oxo-dodecanoyl-ACP:NADP+ oxidoreductase (rxn05372_c0), EC 1.1.1.0
   NADPH + H+ + 10-methyl-3-oxo-dodecanoyl-ACP <=> NADP + 10-methyl-3-hydroxy-dodecanoyl-ACP  (cytosol)
   Genes: AFK25_RS05495 and AFK25_RS11685

118. 10-methyl-3-hydroxy-dodecanoyl-ACP hydro-lyase (rxn05373_c0), EC 4.2.1.0
   10-methyl-3-hydroxy-dodecanoyl-ACP => H2O + 10-methyl-trans-dodec-2-enoyl-ACP  (cytosol)

119. 10-methyl-trans-dodec-2-enoyl-ACP:NAD+ oxidoreductase (A-specific) (rxn05436_c0), EC 1.3.1.0
   NADH + H+ + 10-methyl-trans-dodec-2-enoyl-ACP => NAD + 10-methyl-dodecanoyl-ACP  (cytosol)
   Genes: AFK25_RS03565

120. 10-methyl-dodecanoyl-ACP:malonyl-[acyl-carrier-protein] C-acyltransferase (decarboxylating) (rxn05375_c0), EC 2.3.1.0
   Malonyl-acyl-carrierprotein- + 10-methyl-dodecanoyl-ACP => CO2 + ACP + 12-methyl-3-oxo-tetra-decanoyl-ACP  (cytosol)
   Genes: AFK25_RS03410 and AFK25_RS03415

121. 12-methyl-3-oxo-tetra-decanoyl-ACP:NADP+ oxidoreductase (rxn05376_c0), EC 1.1.1.0
   NADPH + H+ + 12-methyl-3-oxo-tetra-decanoyl-ACP <=> NADP + 12-methyl-3-hydroxy-tetra-decanoyl-ACP  (cytosol)
   Genes: AFK25_RS05495 and AFK25_RS11685

122. 12-methyl-3-hydroxy-tetra-decanoyl-ACP hydro-lyase (rxn05377_c0), EC 4.2.1.0
   12-methyl-3-hydroxy-tetra-decanoyl-ACP => H2O + 12-methyl-trans-tetra-dec-2-enoyl-ACP  (cytosol)

123. 12-methyl-trans-tetra-dec-2-enoyl-ACP:NAD+ oxidoreductase (A-specific) (rxn05437_c0), EC 1.3.1.0
   NADH + H+ + 12-methyl-trans-tetra-dec-2-enoyl-ACP => NAD + 12-methyl-tetra-decanoyl-ACP  (cytosol)
   Genes: AFK25_RS03565

124. 12-methyl-tetra-decanoyl-ACP:malonyl-[acyl-carrier-protein] C-acyltransferase (decarboxylating) (rxn05379_c0), EC 2.3.1.0
   Malonyl-acyl-carrierprotein- + 12-methyl-tetra-decanoyl-ACP => CO2 + ACP + 14-methyl-3-oxo-hexa-decanoyl-ACP  (cytosol)
   Genes: AFK25_RS03410 and AFK25_RS03415

125. 14-methyl-3-oxo-hexa-decanoyl-ACP:NADP+ oxidoreductase (rxn05380_c0), EC 1.1.1.0
   NADPH + H+ + 14-methyl-3-oxo-hexa-decanoyl-ACP <=> NADP + 14-methyl-3-hydroxy-hexa-decanoyl-ACP  (cytosol)
   Genes: AFK25_RS05495 and AFK25_RS11685

126. 14-methyl-3-hydroxy-hexa-decanoyl-ACP hydro-lyase (rxn05381_c0), EC 4.2.1.0
   14-methyl-3-hydroxy-hexa-decanoyl-ACP => H2O + 14-methyl-trans-hexa-dec-2-enoyl-ACP  (cytosol)

127. 14-methyl-trans-hexa-dec-2-enoyl-ACP:NAD+ oxidoreductase (A-specific) (rxn05438_c0), EC 1.3.1.0
   NADH + H+ + 14-methyl-trans-hexa-dec-2-enoyl-ACP => NAD + 14-methyl-hexa-decanoyl-ACP  (cytosol)
   Genes: AFK25_RS03565

128. citrate hydroxymutase (rxn00973_c0), EC 4.2.1.3
   Citrate <=> Isocitrate  (cytosol)
   Genes: AFK25_RS06910

129. DNA replication (rxn13783_c0)
   => DNA replication  (cytosol)
   Genes: AFK25_RS09295 and AFK25_RS00030 and AFK25_RS08055 and AFK25_RS07195 and AFK25_RS10410 and AFK25_RS00185 and AFK25_RS05395 and AFK25_RS14560 and AFK25_RS01365 and AFK25_RS00010 and AFK25_RS08940 and AFK25_RS00120 and AFK25_RS09300 and AFK25_RS07200 and AFK25_RS00005 and AFK25_RS00025 and AFK25_RS01370 and AFK25_RS11520 and AFK25_RS05510 and AFK25_RS01415 and AFK25_RS10265 and AFK25_RS05600 and AFK25_RS11645

130. aminopeptidase (rxn12637_c0), EC 3.4.13.18
   H2O + gly-asp-L <=> Glycine + L-Aspartate  (cytosol)
   Genes: AFK25_RS00715 or AFK25_RS09895

131. Gly-Phe aminopeptidase (rxn12846_c0), EC 3.4.11.2
   H2O + Gly-Phe <=> Glycine + L-Phenylalanine  (cytosol)
   Genes: AFK25_RS00715 or AFK25_RS09895

132. aminopeptidase (rxn12641_c0), EC 3.4.13.18
   H2O + L-alanylglycine <=> Glycine + L-Alanine  (cytosol)
   Genes: AFK25_RS00715 or AFK25_RS09895

133. Gly-Try aminopeptidase (rxn12847_c0), EC 3.4.11.2
   H2O + Gly-Tyr <=> Glycine + L-Tyrosine  (cytosol)
   Genes: AFK25_RS00715 or AFK25_RS09895

134. aminopeptidase (rxn12646_c0), EC 3.4.13.18
   H2O + Gly-Gln <=> Glycine + L-Glutamine  (cytosol)
   Genes: AFK25_RS00715 or AFK25_RS09895

135. Gly-Cys aminopeptidase (rxn12844_c0), EC 3.4.11.2
   H2O + Gly-Cys <=> Glycine + L-Cysteine  (cytosol)
   Genes: AFK25_RS00715 or AFK25_RS09895

136. methionyl aminopeptidase (rxn12634_c0)
   H2O + gly-glu-L <=> L-Glutamate + Glycine  (cytosol)
   Genes: AFK25_RS00715 or AFK25_RS09895

137. 10-Formyltetrahydrofolate:L-glutamate ligase (ADP-forming) (rxn01210_c0), EC 6.3.2.12, 6.3.2.17
   ATP + L-Glutamate + 10-Formyltetrahydrofolate => ADP + Phosphate + H+ + 10-Formyl-THF-L-glutamate  (cytosol)
   Genes: AFK25_RS11050

138. methionyl aminopeptidase (rxn12640_c0)
   H2O + ala-L-glu-L <=> L-Glutamate + L-Alanine  (cytosol)
   Genes: AFK25_RS00715 or AFK25_RS09895

139. 4-Hydroxy-L-glutamate:2-oxoglutarate aminotransferase (rxn02339_c0), EC 2.6.1.23
   2-Oxoglutarate + 4-Hydroxy-L-glutamate <=> L-Glutamate + 4-Hydroxy-2-oxoglutarate  (cytosol)
   Genes: AFK25_RS08730 and AFK25_RS06225

140. methionyl aminopeptidase (rxn12644_c0)
   H2O + ala-L-Thr-L <=> L-Alanine + L-Threonine  (cytosol)
   Genes: AFK25_RS00715 or AFK25_RS09895

141. aminopeptidase (rxn12639_c0), EC 3.4.13.18
   H2O + Ala-Gln <=> L-Alanine + L-Glutamine  (cytosol)
   Genes: AFK25_RS00715 or AFK25_RS09895

142. aminopeptidase (rxn12633_c0), EC 3.4.13.18
   H2O + ala-L-asp-L <=> L-Alanine + L-Aspartate  (cytosol)
   Genes: AFK25_RS00715 or AFK25_RS09895

143. aminopeptidase (rxn12642_c0), EC 3.4.13.18
   H2O + Ala-His <=> L-Alanine + L-Histidine  (cytosol)
   Genes: AFK25_RS00715 or AFK25_RS09895

144. methionyl aminopeptidase (rxn12636_c0)
   H2O + H+ + met-L-ala-L <=> L-Alanine + L-Methionine  (cytosol)
   Genes: AFK25_RS00715 or AFK25_RS09895

145. aminopeptidase (rxn12635_c0), EC 3.4.13.18
   H2O + Gly-Met <=> Glycine + L-Methionine  (cytosol)
   Genes: AFK25_RS00715 or AFK25_RS09895

146. Gly-Leu aminopeptidase (rxn12845_c0), EC 3.4.11.2
   H2O + Gly-Leu <=> Glycine + L-Leucine  (cytosol)
   Genes: AFK25_RS00715 or AFK25_RS09895

147. methionyl aminopeptidase (rxn12645_c0)
   H2O + gly-asn-L <=> Glycine + L-Asparagine  (cytosol)
   Genes: AFK25_RS00715 or AFK25_RS09895

148. Methyltransferase (rxn11944_c0), EC 2.1.1.-
   S-Adenosyl-homocysteine + H+ + 5-Methyltetrahydropteroyltri-L-glutamate <=> S-Adenosyl-L-methionine + Tetrahydropteroyltri-L-glutamate  (cytosol)
   Genes: AFK25_RS00925

149. NAD kinase (dTTP) (rxn10060_c0), EC 2.7.1.23
   NAD + TTP <=> NADP + H+ + dTDP  (cytosol)
   Genes: AFK25_RS03530

150. palmitoyl-lipoteichoic acid synthesis (n=24), linked, N-acetylglucosamine substituted (rxn10307_c0), EC 2.7.8.-
   24 UDP-N-acetylglucosamine + Palmitoyllipoteichoic acid (n=24), linked, unsubstituted <=> 24 UDP + Palmitoyllipoteichoic acid (n=24), linked, N-acetyl-D-glucosamine  (cytosol)
   Genes: AFK25_RS13295

151. methionyl aminopeptidase (rxn12638_c0)
   H2O + gly-pro-L => Glycine + L-Proline  (cytosol)
   Genes: AFK25_RS00715 or AFK25_RS09895

152. (S)-2-methylbutanoyl-CoA:oxygen 2,3-oxidoreductase (rxn02268_c0), EC 1.3.99.2
   O2 + 2 2-Methylbutyryl-CoA => 2 H2O + 2 Tiglyl-CoA  (cytosol)
   Genes: AFK25_RS08290 and AFK25_RS06795 and AFK25_RS13985 and AFK25_RS13980 and AFK25_RS12780

153. FACOAL150(anteiso) (rxn05248_c0), EC 6.2.1.3
   ATP + CoA + fa4 => PPi + AMP + fa4coa  (cytosol)
   Genes: AFK25_RS06790 and AFK25_RS02950 and AFK25_RS08080 and AFK25_RS01010 and AFK25_RS11310 and AFK25_RS11765

154. pyruvate ferredoxin oxidoreductase (rxn05938_c0), EC 1.2.7.1
   CO2 + Acetyl-CoA + H+ + Reducedferredoxin <=> CoA + Pyruvate + Oxidizedferredoxin  (cytosol)
   Genes: AFK25_RS07860 or AFK25_RS07855 or AFK25_RS07855 or AFK25_RS07860

155. 2-Acetolactate pyruvate-lyase (carboxylating) (rxn02185_c0), EC 2.2.1.6
   TPP + ALCTT <=> Pyruvate + 2-Hydroxyethyl-ThPP  (cytosol)
   Genes: AFK25_RS11170 and AFK25_RS11165

156. (S)-2-Aceto-2-hydroxybutanoate pyruvate-lyase (carboxylating) (rxn03194_c0), EC 2.2.1.6
   2-Oxobutyrate + 2-Hydroxyethyl-ThPP <=> TPP + 2-Aceto-2-hydroxybutanoate  (cytosol)
   Genes: AFK25_RS11170 and AFK25_RS11165

157. anteisopentadecanoyl-lipoteichoic acid synthesis (n=24), linked, N-acetylglucosamine substituted (rxn10314_c0), EC 2.7.8.-
   24 UDP-N-acetylglucosamine + Anteisopentadecanoyllipoteichoic acid (n=24), linked, unsubstituted <=> 24 UDP + Anteisopentadecanoyllipoteichoic acid (n=24), linked, N-acetyl-D-glucosamine  (cytosol)
   Genes: AFK25_RS13295

158. NCAIR synthetase and NCAIR mutase (rxn05229_c0)
   ATP + H2CO3 + AIR => ADP + Phosphate + H+ + 5'-Phosphoribosyl-4-carboxy-5-aminoimidazole  (cytosol)
   Genes: AFK25_RS01285 and AFK25_RS01280

159. 14-methyl-trans-pentadec-2-enoyl-ACP:NAD+ oxidoreductase (A-specific) (rxn05450_c0), EC 1.3.1.0
   NADH + H+ + 14-methyl-trans-pentadec-2-enoyl-ACP => NAD + 14-methyl-pentadecanoyl-ACP  (cytosol)
   Genes: AFK25_RS03565

160. 4-amino-5-hydroxymethyl-2-methylpyrimidine synthetase (rxn09997_c0)
   H2O + AIR <=> 0.5 O2 + Phosphate + H+ + Glycolaldehyde + Toxopyrimidine  (cytosol)
   Genes: AFK25_RS06285

161. Acetyl-CoA:carbon-dioxide ligase (ADP-forming) (rxn06673_c0), EC 6.4.1.2
   Acetyl-CoA + Carboxybiotin-carboxyl-carrier protein => Malonyl-CoA + Holo-[carboxylase]  (cytosol)
   Genes: AFK25_RS11625 and AFK25_RS09690 and AFK25_RS11630

162. 10-methyl-trans-undec-2-enoyl-ACP:NAD+ oxidoreductase (A-specific) (rxn05448_c0), EC 1.3.1.0
   NADH + H+ + 10-methyl-trans-undec-2-enoyl-ACP => NAD + 10-methyl-undecanoyl-ACP  (cytosol)
   Genes: AFK25_RS03565

163. 10-methyl-undecanoyl-ACP:malonyl-[acyl-carrier-protein] C-acyltransferase (decarboxylating) (rxn05425_c0), EC 2.3.1.0
   Malonyl-acyl-carrierprotein- + 10-methyl-undecanoyl-ACP => CO2 + ACP + 12-methyl-3-oxo-tridecanoyl-ACP  (cytosol)
   Genes: AFK25_RS03410 and AFK25_RS03415

164. 12-methyl-3-oxo-tridecanoyl-ACP:NADP+ oxidoreductase (rxn05426_c0), EC 1.1.1.0
   NADPH + H+ + 12-methyl-3-oxo-tridecanoyl-ACP <=> NADP + 12-methyl-3-hydroxy-tridecanoyl-ACP  (cytosol)
   Genes: AFK25_RS05495 and AFK25_RS11685

165. 6-methyl-trans-hept-2-enoyl-ACP:NAD+ oxidoreductase (A-specific) (rxn05446_c0), EC 1.3.1.0
   NADH + H+ + 6-methyl-trans-hept-2-enoyl-ACP => NAD + 6-methyl-heptanoyl-ACP  (cytosol)
   Genes: AFK25_RS03565

166. 6-methyl-heptanoyl-ACP:malonyl-[acyl-carrier-protein] C-acyltransferase (decarboxylating) (rxn05417_c0), EC 2.3.1.0
   Malonyl-acyl-carrierprotein- + 6-methyl-heptanoyl-ACP => CO2 + ACP + 8-methyl-3-oxo-nonanoyl-ACP  (cytosol)
   Genes: AFK25_RS03410 and AFK25_RS03415

167. 8-methyl-3-oxo-nonanoyl-ACP:NADP+ oxidoreductase (rxn05418_c0), EC 1.1.1.0
   NADPH + H+ + 8-methyl-3-oxo-nonanoyl-ACP <=> NADP + 8-methyl-3-hydroxy-nonanoyl-ACP  (cytosol)
   Genes: AFK25_RS05495 and AFK25_RS11685

168. guanylate kinase (GMP:dATP) (rxn09562_c0)
   H+ + dATP + GMP <=> GDP + dADP  (cytosol)
   Genes: AFK25_RS05380

169. Isomaltose 6-alpha-D-glucanohydrolase (rxn01259_c0), EC 3.2.1.10
   H2O + Brachiose => 2 D-Glucose  (cytosol)
   Genes: AFK25_RS02905 and AFK25_RS14125

170. D-glucose aldose-ketose-isomerase (rxn00223_c0), EC 5.3.1.5
   D-Glucose <=> D-Fructose  (cytosol)
   Genes: AFK25_RS11380

171. ATP:D-fructose 6-phosphotransferase (rxn00547_c0), EC 2.7.1.1, 2.7.1.4
   ATP + D-Fructose <=> ADP + H+ + D-fructose-6-phosphate  (cytosol)
   Genes: AFK25_RS14205

172. D-mannose-6-phosphate aldose-ketose-isomerase (rxn00559_c0), EC 5.3.1.8
   D-mannose-6-phosphate <=> D-fructose-6-phosphate  (cytosol)
   Genes: AFK25_RS03735

173. D-glucose-6-phosphate aldose-ketose-isomerase (rxn00558_c0), EC 5.3.1.9
   D-glucose-6-phosphate <=> D-fructose-6-phosphate  (cytosol)
   Genes: AFK25_RS12465

174. RNA transcription (rxn13784_c0)
   => RNA transcription  (cytosol)
   Genes: AFK25_RS05505 and AFK25_RS14510 and AFK25_RS00740 and AFK25_RS05855 and AFK25_RS10260 and AFK25_RS08770 and AFK25_RS05550 and AFK25_RS14635 and AFK25_RS14515 and AFK25_RS00570 and AFK25_RS00565

175. farnesyl-diphosphate:farnesyl-diphosphate farnesyltransferase (4,4'-diapophytoene forming) (rxn11684_c0), EC 2.5.1.96
   2 PPi + 2 H+ + Dehydrosqualene => 2 Farnesyldiphosphate  (cytosol)
   Genes: AFK25_RS03130

176. Ferrocytochrome-c:oxygen oxidoreductase (rxn00058_c0), EC 1.7.2.1, 1.9.3.1
   O2 + 4 H+ + 4 Cytochrome c2+ <=> 2 H2O + 4 Cytochrome c3+  (cytosol)
   Genes: AFK25_RS05000 or AFK25_RS05015 or AFK25_RS05005 or AFK25_RS05010

177. N-(omega)-Hydroxyarginine,NADPH:oxygen oxidoreductase (rxn00082_c0), EC 1.14.13.39
   NADPH + O2 + 2 N-(omega)-Hydroxyarginine <=> NADP + 5 H+ + 2 Citrulline + 2 NO  (cytosol)
   Genes: AFK25_RS01645

178. aldehyde dehydrogenase (aminoacetaldehyde, NAD) (rxn05735_c0)
   H2O + NAD + Aminoacetaldehyde => NADH + Glycine + 2 H+  (cytosol)
   Genes: AFK25_RS08340 and AFK25_RS01425 and AFK25_RS08260 and AFK25_RS06275

179. aminopeptidase (rxn12643_c0), EC 3.4.13.18
   H2O + Ala-Leu => L-Alanine + L-Leucine  (cytosol)
   Genes: AFK25_RS00715 or AFK25_RS09895

180. FACOAL170(anteiso) (rxn05251_c0), EC 6.2.1.3
   ATP + CoA + fa12 => PPi + AMP + fa12coa  (cytosol)
   Genes: AFK25_RS06790 and AFK25_RS02950 and AFK25_RS08080 and AFK25_RS01010 and AFK25_RS11310 and AFK25_RS11765

181. Protein biosynthesis (rxn13782_c0)
   => Protein biosynthesis  (cytosol)
   Genes: AFK25_RS00645 and AFK25_RS00655 and AFK25_RS00690 and AFK25_RS05450 and AFK25_RS00585 and AFK25_RS05135 and AFK25_RS10725 and AFK25_RS00550 and AFK25_RS00615 and AFK25_RS00215 and AFK25_RS00660 and AFK25_RS00490 and AFK25_RS01400 and AFK25_RS00680 and AFK25_RS14540 and AFK25_RS00610 and AFK25_RS11355 and AFK25_RS00095 and AFK25_RS11500 and AFK25_RS00430 and AFK25_RS11350 and AFK25_RS11495 and AFK25_RS00745 and AFK25_RS01405 and AFK25_RS14565 and AFK25_RS00675 and AFK25_RS00630 and AFK25_RS00620 and AFK25_RS00695 and AFK25_RS03435 and AFK25_RS05895 and AFK25_RS00730 and AFK25_RS11820 and AFK25_RS10910 and AFK25_RS00500 and AFK25_RS10335 and AFK25_RS11055 and AFK25_RS10730 and AFK25_RS05405 and AFK25_RS00635 and AFK25_RS00555 and AFK25_RS14640 and AFK25_RS11510 and AFK25_RS00580 and AFK25_RS00665 and AFK25_RS05295 and AFK25_RS05800 and AFK25_RS10400 and AFK25_RS14555 and AFK25_RS00605 and AFK25_RS07225 and AFK25_RS05530 and AFK25_RS00735 and AFK25_RS10900 and AFK25_RS00525 and AFK25_RS00650 and AFK25_RS12025 and AFK25_RS13920 and AFK25_RS00625 and AFK25_RS10665 and AFK25_RS05555 and AFK25_RS00775 and AFK25_RS00700 and AFK25_RS10100 and AFK25_RS00545 and AFK25_RS00640 and AFK25_RS00725 and AFK25_RS00670 and AFK25_RS01410 and AFK25_RS08705 and AFK25_RS00770 and AFK25_RS00365 and AFK25_RS11825 and AFK25_RS14010 and AFK25_RS00685 and AFK25_RS00600

182. Maltodextrin glucosidase (dextrin) (rxn09989_c0)
   5 H2O + Dextrin => 6 D-Glucose  (cytosol)
   Genes: AFK25_RS02905 and AFK25_RS14125

183. 2-Acetolactate methylmutase (rxn02187_c0), EC 5.4.99.3
   ALCTT <=> 2-Oxo-3-hydroxyisovalerate  (cytosol)
   Genes: AFK25_RS11160

184. 3-Oxooctodecanoyl-ACP:malonyl-[acyl-carrier-protein] C-acyltransferase (decarboxylating) (rxn05460_c0), EC 2.3.1.0
   hexadecanoyl-acp + Malonyl-acyl-carrierprotein- => CO2 + ACP + 3-Oxooctodecanoyl-ACP  (cytosol)
   Genes: AFK25_RS03410 and AFK25_RS03415

185. 3-Hydroxyoctodecanoyl-ACP:NADP+ oxidoreductase (rxn05461_c0), EC 1.1.1.0
   NADPH + H+ + 3-Oxooctodecanoyl-ACP <=> NADP + 3-Hydroxyoctodecanoyl-ACP  (cytosol)
   Genes: AFK25_RS05495 and AFK25_RS11685

186. isopentadecanoyl-lipoteichoic acid synthesis (n=24), linked, N-acetylglucosamine substituted (rxn10313_c0), EC 2.7.8.-
   24 UDP-N-acetylglucosamine + Isopentadecanoyllipoteichoic acid (n=24), linked, unsubstituted <=> 24 UDP + Isopentadecanoyllipoteichoic acid (n=24), linked, N-acetyl-D-glucosamine  (cytosol)
   Genes: AFK25_RS13295

187. rxn04132 (rxn04132_c0)
   H2O + 5-Hydroxyisourate => CO2 + H+ + (R)-Allantoin  (cytosol)

188. FACOAL140(ISO) (rxn05247_c0), EC 6.2.1.3
   ATP + CoA + fa1 => PPi + AMP + fa1coa  (cytosol)
   Genes: AFK25_RS06790 and AFK25_RS02950 and AFK25_RS08080 and AFK25_RS01010 and AFK25_RS11310 and AFK25_RS11765

189. 4-methyl-trans-pent-2-enoyl-ACP:NAD+ oxidoreductase (A-specific) (rxn05445_c0), EC 1.3.1.0
   NADH + H+ + 4-methyl-trans-pent-2-enoyl-ACP => NAD + 4-methyl-pentanoyl-ACP  (cytosol)
   Genes: AFK25_RS03565

190. 4-methyl-pentanoyl-ACP:malonyl-[acyl-carrier-protein] C-acyltransferase (decarboxylating) (rxn05413_c0), EC 2.3.1.0
   Malonyl-acyl-carrierprotein- + 4-methyl-pentanoyl-ACP => CO2 + ACP + 6-methyl-3-oxo-heptanoyl-ACP  (cytosol)
   Genes: AFK25_RS03410 and AFK25_RS03415

191. 6-methyl-3-oxo-heptanoyl-ACP:NADP+ oxidoreductase (rxn05414_c0), EC 1.1.1.0
   NADPH + H+ + 6-methyl-3-oxo-heptanoyl-ACP <=> NADP + 6-methyl-3-hydroxy-heptanoyl-ACP  (cytosol)
   Genes: AFK25_RS05495 and AFK25_RS11685

192. 12-methyl-trans-tridec-2-enoyl-ACP:NAD+ oxidoreductase (A-specific) (rxn05449_c0), EC 1.3.1.0
   NADH + H+ + 12-methyl-trans-tridec-2-enoyl-ACP => NAD + 12-methyl-tridecanoyl-ACP  (cytosol)
   Genes: AFK25_RS03565

193. 12-methyl-tridecanoyl-ACP:malonyl-[acyl-carrier-protein] C-acyltransferase (decarboxylating) (rxn05429_c0), EC 2.3.1.0
   Malonyl-acyl-carrierprotein- + 12-methyl-tridecanoyl-ACP => CO2 + ACP + 14-methyl-3-oxo-pentadecanoyl-ACP  (cytosol)
   Genes: AFK25_RS03410 and AFK25_RS03415

194. 14-methyl-3-oxo-pentadecanoyl-ACP:NADP+ oxidoreductase (rxn05430_c0), EC 1.1.1.0
   NADPH + H+ + 14-methyl-3-oxo-pentadecanoyl-ACP <=> NADP + 14-methyl-3-hydroxy-pentadecanoyl-ACP  (cytosol)
   Genes: AFK25_RS05495 and AFK25_RS11685

195. glycerol-3-phosphate: acyl-coa acyltransferase (16:0) (rxn10202_c0), EC 2.3.1.15
   H+ + Glycerol-3-phosphate + Palmitoyl-CoA => CoA + 1-hexadecanoyl-sn-glycerol 3-phosphate  (cytosol)
   Genes: AFK25_RS05485 and AFK25_RS07185

196. palmitoyl-1-acylglycerol-3-phosphate O-acyltransferase (rxn10211_c0), EC 2.3.1.51
   Palmitoyl-CoA + 1-hexadecanoyl-sn-glycerol 3-phosphate => CoA + 1,2-dihexadecanoyl-sn-glycerol 3-phosphate  (cytosol)
   Genes: AFK25_RS08995

197. FACOAL170(ISO) (rxn05252_c0), EC 6.2.1.3
   ATP + CoA + fa11 => PPi + AMP + fa11coa  (cytosol)
   Genes: AFK25_RS06790 and AFK25_RS02950 and AFK25_RS08080 and AFK25_RS01010 and AFK25_RS11310 and AFK25_RS11765

198. FACOAL150(ISO) (rxn05249_c0), EC 6.2.1.3
   ATP + CoA + fa3 => PPi + AMP + fa3coa  (cytosol)
   Genes: AFK25_RS06790 and AFK25_RS02950 and AFK25_RS08080 and AFK25_RS01010 and AFK25_RS11310 and AFK25_RS11765

199. Dihydrolipoamide:NAD+ oxidoreductase (rxn01241_c0), EC 1.8.1.4
   NAD + Dihydrolipoamide <=> NADH + H+ + Lipoamide  (cytosol)
   Genes: AFK25_RS09740 or AFK25_RS04855

200. isohexadecanoyl-lipoteichoic acid synthesis (n=24), linked, N-acetylglucosamine substituted (rxn10315_c0), EC 2.7.8.-
   24 UDP-N-acetylglucosamine + Isohexadecanoyllipoteichoic acid (n=24), linked, unsubstituted <=> 24 UDP + Isohexadecanoyllipoteichoic acid (n=24), linked, N-acetyl-D-glucosamine  (cytosol)
   Genes: AFK25_RS13295

201. 8-methyl-trans-non-2-enoyl-ACP:NAD+ oxidoreductase (A-specific) (rxn05447_c0), EC 1.3.1.0
   NADH + H+ + 8-methyl-trans-non-2-enoyl-ACP => NAD + 8-methyl-nonanoyl-ACP  (cytosol)
   Genes: AFK25_RS03565

202. 8-methyl-nonanoyl-ACP:malonyl-[acyl-carrier-protein] C-acyltransferase (decarboxylating) (rxn05421_c0), EC 2.3.1.0
   Malonyl-acyl-carrierprotein- + 8-methyl-nonanoyl-ACP => CO2 + ACP + 10-methyl-3-oxo-undecanoyl-ACP  (cytosol)
   Genes: AFK25_RS03410 and AFK25_RS03415

203. 10-methyl-3-oxo-undecanoyl-ACP:NADP+ oxidoreductase (rxn05422_c0), EC 1.1.1.0
   NADPH + H+ + 10-methyl-3-oxo-undecanoyl-ACP <=> NADP + 10-methyl-3-hydroxy-undecanoyl-ACP  (cytosol)
   Genes: AFK25_RS05495 and AFK25_RS11685

204. 1,4-alpha-glucan-branching enzyme (rxn05740_c0)
   Phosphate + Glycogen <=> Glucose-1-phosphate + glycogen(n-1)  (cytosol)
   Genes: AFK25_RS12275

205. rxn04133 (rxn04133_c0)
   H2O + 5-Hydroxyisourate => CO2 + H+ + Allantoin  (cytosol)

206. Acetamide amidohydrolase (rxn00231_c0), EC 3.5.1.4
   H2O + Acetamide => NH3 + Acetate  (cytosol)
   Genes: AFK25_RS07900 and AFK25_RS04370

207. hydrogen peroxide reductase (thioredoxin) (rxn09296_c0), EC 1.11.1.-
   H2O2 + trdrd => 2 H2O + trdox  (cytosol)
   Genes: AFK25_RS11285 and AFK25_RS02590 and AFK25_RS03665

208. myristoyl-lipoteichoic acid synthesis (n=24), linked, N-acetylglucosamine substituted (rxn10308_c0), EC 2.7.8.-
   24 UDP-N-acetylglucosamine + Myristoyllipoteichoic acid (n=24), linked, unsubstituted <=> 24 UDP + Myristoyllipoteichoic acid (n=24), linked, N-acetyl-D-glucosamine  (cytosol)
   Genes: AFK25_RS13295

209. Cystathionine L-homocysteine-lyase (deaminating) (rxn00950_c0), EC 4.4.1.8
   H2O + Cystathionine => NH3 + Pyruvate + Homocysteine  (cytosol)
   Genes: AFK25_RS03745

210. trans-Octodec-2-enoyl-ACP:NAD+ oxidoreductase (A-specific) (rxn05464_c0), EC 1.3.1.0
   NADH + H+ + trans-Octodec-2-enoyl-ACP => NAD + Octodecanoyl-ACP  (cytosol)
   Genes: AFK25_RS03565

211. 2-Methylpropanoyl-CoA:oxygen 2,3-oxidoreductase (rxn01923_c0), EC 1.3.99.2
   O2 + 2 Isobutyryl-CoA => 2 H2O + 2 Methacrylyl-CoA  (cytosol)
   Genes: AFK25_RS08290 and AFK25_RS06795 and AFK25_RS13985 and AFK25_RS13980 and AFK25_RS12780

212. isotetradecanoyl-lipoteichoic acid synthesis (n=24), linked, N-acetylglucosamine substituted (rxn10312_c0), EC 2.7.8.-
   24 UDP-N-acetylglucosamine + Isotetradecanoyllipoteichoic acid (n=24), linked, unsubstituted <=> 24 UDP + Isotetradecanoyllipoteichoic acid (n=24), linked, N-acetyl-D-glucosamine  (cytosol)
   Genes: AFK25_RS13295

213. rxn12008 (rxn12008_c0), EC 2.5.1.-
   Isopentenyldiphosphate + all-trans-Heptaprenyl diphosphate => PPi + H+ + Farnesylfarnesylgeraniol  (cytosol)

214. alpha-D-Glucose-1-phosphate:alpha-D-glucose-1-phosphate 4-alpha-D-glucosyltransferase (dephosphorylating) (rxn00703_c0), EC 2.4.1.139
   2 Phosphate + Maltose => H2O + 2 Glucose-1-phosphate  (cytosol)

215. Adenosine 3',5'-bisphosphate 3'-phosphohydrolase (rxn00137_c0), EC 3.1.3.7
   H2O + Adenosine 3-5-bisphosphate => Phosphate + AMP  (cytosol)

216. anteisoheptadecanoyl-UDP-glucosyltransferase (monoglucosyl) (rxn10284_c0)
   UDP-glucose + 1,2-Dianteisoheptadecanoyl-sn-glycerol => UDP + Monoglucosyl-1,2 dianteisoheptadecanoylglycerol  (cytosol)

217. anteisoheptadecanoyl-UDP-glucosyltransferase (diglucosyl) (rxn10275_c0)
   UDP-glucose + Monoglucosyl-1,2 dianteisoheptadecanoylglycerol => UDP + Diglucosyl-1,2 dianteisoheptadecanoylglycerol  (cytosol)

218. anteisoheptadecanoyl-lipoteichoic acid synthesis (n=24), linked, unsubstituted (rxn10293_c0), EC 2.7.8.12
   24 CDPglycerol + Diglucosyl-1,2 dianteisoheptadecanoylglycerol => 24 CMP + 24 H+ + Anteisoheptadecanoyllipoteichoic acid (n=24), linked, unsubstituted  (cytosol)

219. anteisoheptadecanoyl-lipoteichoic acid synthesis (n=24), linked, N-acetylglucosamine substituted (rxn10311_c0), EC 2.7.8.-
   24 UDP-N-acetylglucosamine + Anteisoheptadecanoyllipoteichoic acid (n=24), linked, unsubstituted <=> 24 UDP + Anteisoheptadecanoyllipoteichoic acid (n=24), linked, N-acetyl-D-glucosamine  (cytosol)
   Genes: AFK25_RS13295

220. anteisoheptadecanoyl-lipoteichoic acid synthesis (n=24), unlinked, D-alanine substituted (rxn10320_c0)
   24 ATP + 24 D-Alanine + Anteisoheptadecanoyllipoteichoic acid (n=24), linked, unsubstituted => 24 PPi + 24 AMP + 48 H+ + Anteisoheptadecanoyllipoteichoic acid (n=24), linked, D-alanine substituted  (cytosol)

221. anteisoheptadecanoyl-lipoteichoic acid synthesis (n=24), linked, glucose substituted (rxn10302_c0), EC 2.4.1.52
   24 UDP-glucose + Anteisoheptadecanoyllipoteichoic acid (n=24), linked, unsubstituted => 24 UDP + Anteisoheptadecanoyllipoteichoic acid (n=24), linked, glucose substituted  (cytosol)

222. 2-octaprenyl-6-methoxyphenol hydroxylase (rxn12224_c0)
   O2 + 2-Octaprenyl-6-methoxyphenol => H2O + 2-Octaprenyl-6-methoxy-1,4-benzoquinone  (cytosol)

223. stearoyl-UDP-glucosyltransferase (monoglucosyl) (rxn10282_c0)
   UDP-glucose + 1,2-Diacyl-sn-glycerol dioctadecanoyl => UDP + Monoglucosyl-1,2 distearoylglycerol  (cytosol)

224. stearoyl-UDP-glucosyltransferase (diglucosyl) (rxn10273_c0)
   UDP-glucose + Monoglucosyl-1,2 distearoylglycerol => UDP + Diglucosyl-1,2 distearoylglycerol  (cytosol)

225. stearoyl-lipoteichoic acid synthesis (n=24), linked, unsubstituted (rxn10291_c0), EC 2.7.8.12
   24 CDPglycerol + Diglucosyl-1,2 distearoylglycerol => 24 CMP + 24 H+ + Stearoyllipoteichoic acid (n=24), linked, unsubstituted  (cytosol)

226. stearoyl-lipoteichoic acid synthesis (n=24), linked, N-acetylglucosamine substituted (rxn10309_c0), EC 2.7.8.-
   24 UDP-N-acetylglucosamine + Stearoyllipoteichoic acid (n=24), linked, unsubstituted <=> 24 UDP + Stearoyllipoteichoic acid (n=24), linked, N-acetyl-D-glucosamine  (cytosol)
   Genes: AFK25_RS13295

227. stearoyl-lipoteichoic acid synthesis (n=24), unlinked, D-alanine substituted (rxn10318_c0)
   24 ATP + 24 D-Alanine + Stearoyllipoteichoic acid (n=24), linked, unsubstituted => 24 PPi + 24 AMP + 48 H+ + Stearoyllipoteichoic acid (n=24), linked, D-alanine substituted  (cytosol)

228. stearoyl-lipoteichoic acid synthesis (n=24), linked, glucose substituted (rxn10300_c0), EC 2.4.1.52
   24 UDP-glucose + Stearoyllipoteichoic acid (n=24), linked, unsubstituted => 24 UDP + Stearoyllipoteichoic acid (n=24), linked, glucose substituted  (cytosol)

229. isoheptadecanoyl-UDP-glucosyltransferase (monoglucosyl) (rxn10283_c0)
   UDP-glucose + 1,2-Diisoheptadecanoyl-sn-glycerol => UDP + Monoglucosyl-1,2 diisoheptadecanoylglycerol  (cytosol)

230. isoheptadecanoyl-UDP-glucosyltransferase (diglucosyl) (rxn10274_c0)
   UDP-glucose + Monoglucosyl-1,2 diisoheptadecanoylglycerol => UDP + Diglucosyl-1,2 diisoheptadecanoylglycerol  (cytosol)

231. isoheptadecanoyl-lipoteichoic acid synthesis (n=24), linked, unsubstituted (rxn10292_c0), EC 2.7.8.12
   24 CDPglycerol + Diglucosyl-1,2 diisoheptadecanoylglycerol => 24 CMP + 24 H+ + Isoheptadecanoyllipoteichoic acid (n=24), linked, unsubstituted  (cytosol)

232. isoheptadecanoyl-lipoteichoic acid synthesis (n=24), linked, N-acetylglucosamine substituted (rxn10310_c0), EC 2.7.8.-
   24 UDP-N-acetylglucosamine + Isoheptadecanoyllipoteichoic acid (n=24), linked, unsubstituted <=> 24 UDP + Isoheptadecanoyllipoteichoic acid (n=24), linked, N-acetyl-D-glucosamine  (cytosol)
   Genes: AFK25_RS13295

233. isoheptadecanoyl-lipoteichoic acid synthesis (n=24), linked, glucose substituted (rxn10301_c0), EC 2.4.1.52
   24 UDP-glucose + Isoheptadecanoyllipoteichoic acid (n=24), linked, unsubstituted => 24 UDP + Isoheptadecanoyllipoteichoic acid (n=24), linked, glucose substituted  (cytosol)

234. isoheptadecanoyl-lipoteichoic acid synthesis (n=24), unlinked, D-alanine substituted (rxn10319_c0)
   24 ATP + 24 D-Alanine + Isoheptadecanoyllipoteichoic acid (n=24), linked, unsubstituted => 24 PPi + 24 AMP + 48 H+ + Isoheptadecanoyllipoteichoic acid (n=24), linked, D-alanine substituted  (cytosol)

235. TECA4S (rxn10197_c0)
   H2O + 30 UDP-glucose + 30 UDP-N-acetyl-D-galactosamine => 30 UDP + 30 H+ + 30 UMP + tcam  (cytosol)

236. CDP-glycerol:poly(glycerophosphate) glycerophosphotransferase (rxn10192_c0), EC 2.7.8.12
   45 CDPglycerol + N-Acetyl-beta-D-mannosaminyl-1,4-N-acetyl-D- glucosaminyldiphosphoundecaprenol => 45 CMP + 45 H+ + Prenol-45n teichoic acid  (cytosol)

237. D-alanine-poly(phosphoribitol) ligase (rxn10191_c0), EC 6.1.1.13
   45 ATP + 45 D-Alanine + Prenol-45n teichoic acid => 45 PPi + 45 AMP + 90 H+ + Prenol-45n teichoic acid-alanine substituted  (cytosol)

238. Poly(glycerol-phosphate) alpha-glucosyltransferase (rxn10193_c0), EC 2.4.1.52
   45 UDP-glucose + Prenol-45n teichoic acid => 45 UDP + Prenol-45n teichoic acid-glucose substituted  (cytosol)

239. 2-octaprenylphenol hydroxylase (rxn12225_c0)
   O2 + 2 2-Octaprenylphenol => 2 2-Octaprenyl-6-hydroxyphenol  (cytosol)